One subsystem of AGORA2 Escherichia coli B354, a genome-scale metabolic model of Escherichia coli B354, version 2.01: 13 reactions and 21 genes.

1. Alanine Racemase, EC 5.1.1.1
   L-alanine ⇌ D-alanine  (cytosol)
   Genes: 550677.3.49.peg or 550677.3.2637.peg

2. D-alanine--D-alanine ligase (EC 6.3.2.4)
   2 D-alanine + ATP → ADP + D-Alanyl-D-alanine + H+ + phosphate  (cytosol)

3. D-Amino acid dehydrogenase, EC 1.4.99.1
   D-alanine + FAD + H2O → FADH2 + Ammonium + Pyruvate  (cytosol)
   Genes: WP_001266908.1 or ECEG_RS0122540

4. N-Acetyl-L-Aspartate Amidohydrolase, EC 3.5.1.15
   N-acetyl-L-aspartate(2-) + H2O → Acetate + L-aspartate  (cytosol)
   Genes: ECEG_RS11900

5. Argininosuccinate Synthase, EC 6.3.4.5
   L-aspartate + ATP + L-citrulline → AMP + N(omega)-(L-Arginino)succinate + H+ + Diphosphate  (cytosol)
   Genes: 550677.3.3732_23.peg

6. Argininosuccinate Lyase, EC 4.3.2.1
   N(omega)-(L-Arginino)succinate ⇌ L-arginine + Fumarate  (cytosol)
   Genes: 550677.3.2576_25.peg or 550677.3.4544_26.peg

7. Asparagine Synthase (Glutamine-Hydrolysing), EC 6.3.5.4
   L-aspartate + ATP + L-glutamine + H2O → AMP + L-asparagine + L-glutamate + H+ + Diphosphate  (cytosol)
   Genes: 550677.3.1083_11.peg

8. L Aspartate ammonia ligase ADP forming
   L-aspartate + ATP + Ammonium ⇌ ADP + L-asparagine + H+ + phosphate  (cytosol)
   Genes: ECEG_RS04995

9. L-Asparagine Amidohydrolase / Cyanoamino Acid Metabolism / Nitrogen Metabolism Ec:3.5.1.1 Ec:3.5.1.38
   L-asparagine + H2O → L-aspartate + Ammonium  (cytosol)
   Genes: 550677.3.1259_16.peg or 550677.3.3506_15.peg

10. asparagine synthetase, EC 6.3.1.1
   L-aspartate + ATP + Ammonium → AMP + L-asparagine + H+ + Diphosphate  (cytosol)
   Genes: 550677.3.4330.peg

11. L-aspartase, EC 4.3.1.1
   L-aspartate → Fumarate + Ammonium  (cytosol)
   Genes: ECEG_RS21270 or WP_000069437.1

12. Aspartate Transaminase, EC 2.6.1.1
   2-Oxoglutarate + L-aspartate ⇌ L-glutamate + Oxaloacetate  (cytosol)
   Genes: 550677.3.2202.peg or 550677.3.2847.peg or 550677.3.314.peg or 550677.3.3204.peg

13. threo-3-hydroxy-L-aspartate ammonia-lyase
   threo-3-Hydroxy-L-aspartate ⇌ Ammonium + Oxaloacetate  (cytosol)
   Genes: ECEG_RS16520 or WP_000695021.1

Genes: 550677.3.49.peg, 550677.3.2637.peg, 550677.3.2576_25.peg, 550677.3.4544_26.peg, 550677.3.3732_23.peg, 550677.3.1083_11.peg, 550677.3.4330.peg, ECEG_RS04995, ECEG_RS21270, WP_000069437.1, 550677.3.2202.peg, 550677.3.2847.peg, 550677.3.314.peg, 550677.3.3204.peg, WP_001266908.1, ECEG_RS0122540, ECEG_RS11900, ECEG_RS16520, WP_000695021.1, 550677.3.1259_16.peg, 550677.3.3506_15.peg

Subsystem: Alanine and aspartate metabolism